One subsystem of KBase model GCF_000007945.1, a genome-scale metabolic model of [Haemophilus] ducreyi 35000HP: 21 reactions and 6 genes.
The model file names no subsystems; reactions are grouped by the subsystem or pathway that their identifiers have in BiGG, VMH, KEGG or MetaCyc, so a group may be only a fragment of its pathway.

reaction | equation | compartment | EC | gene rule | PMID
biotin-carboxyl-carrier-protein:carbon-dioxide ligase (ADP-forming) | ATP + H2CO3 + Holo-[carboxylase] <=> ADP + Phosphate + H+ + Carboxybiotin-carboxyl-carrier protein | cytosol | 6.3.4.14 | HD_RS02580 and HD_RS02585 | -
Dodecanoyl-[acyl-carrier protein]:malonyl-CoA C-acyltransferase(decarboxylating, oxoacyl- and enoyl-reducing) | NADH + 2 H+ + (2E)-Dodecenoyl-[acp] => NAD + Dodecanoyl-ACP | cytosol | 1.3.1.9, 2.3.1.86 | HD_RS05170 | -
dodecanoyl-[acyl-carrier-protein]:malonyl-[acyl-carrier-protein] C-acyltransferase (decarboxylating) | Dodecanoyl-ACP + Malonyl-acyl-carrierprotein- => CO2 + 3-oxotetradecanoyl-acp + ACP | cytosol | 2.3.1.179, 2.3.1.180, 2.3.1.41 | HD_RS03145 or HD_RS02480 | -
[Acyl-carrier-protein] acetyltransferase | CoA + H+ + hexadecanoyl-acp <=> Palmitoyl-CoA + ACP | cytosol | - | HD_RS02875 | -
Malonyl-CoA:[acyl-carrier-protein] S-malonyltransferase | H+ + Malonyl-CoA + ACP <=> CoA + Malonyl-acyl-carrierprotein- | cytosol | 2.3.1.39, 2.3.1.85, 2.3.1.86 | HD_RS02875 | -
butyryl-[acyl-carrier protein]:malonyl-[acyl-carrier-protein] C-acyltransferase (decarboxylating) | Butyryl-ACP + Malonyl-acyl-carrierprotein- => CO2 + 3-Oxohexanoyl-[acp] + ACP | cytosol | 2.3.1.179, 2.3.1.180, 2.3.1.41 | HD_RS03145 or HD_RS02480 | -
acetyl-CoA:[acyl-carrier-protein] S-acetyltransferase | Acetyl-CoA + ACP <=> CoA + Acetyl-ACP | cytosol | 2.3.1.179, 2.3.1.180, 2.3.1.38 | HD_RS03145 | -
Acyl-[acyl-carrier-protein]:malonyl-[acyl-carrier-protein] C-acyltransferase (decarboxylating) | Malonyl-acyl-carrierprotein- + Acetyl-ACP => CO2 + Acetoacetyl-ACP + ACP | cytosol | 2.3.1.179, 2.3.1.180, 2.3.1.41 | HD_RS03145 or HD_RS02480 | -
fatty-acyl-ACP synthase (n-C14:0ACP), mitochondrial | H2O + 2 NADP + CO2 + Myristoyl-ACP + ACP => 2 NADPH + 2 H+ + Dodecanoyl-ACP + Malonyl-acyl-carrierprotein- | cytosol | - | - | -
hexanoyl-[acyl-carrier protein]:malonyl-[acyl-carrier-protein] C-acyltransferase (decarboxylating) | H+ + Hexanoyl-ACP + Malonyl-acyl-carrierprotein- => CO2 + 3-oxooctanoyl-acp + ACP | cytosol | 2.3.1.179, 2.3.1.180, 2.3.1.41 | HD_RS03145 or HD_RS02480 | -
Decanoyl-[acyl-carrier protein]:malonyl-[acyl-carrier-protein] C-acyltransferase (decarboxylating) | Decanoyl-ACP + Malonyl-acyl-carrierprotein- => CO2 + 3-oxododecanoyl-acp + ACP | cytosol | 2.3.1.179, 2.3.1.180, 2.3.1.41 | HD_RS03145 or HD_RS02480 | -
Tetradecanoyl-[acyl-carrier protein]:malonyl-[acyl-carrier-protein] C-acyltransferase (decarboxylating) | Myristoyl-ACP + Malonyl-acyl-carrierprotein- => CO2 + 3-oxohexadecanoyl-acp + ACP | cytosol | 2.3.1.179, 2.3.1.180, 2.3.1.41 | HD_RS03145 or HD_RS02480 | -
Octanoyl-[acyl-carrier protein]:malonyl-[acyl-carrier-protein] C-acyltransferase (decarboxylating) | Octanoyl-ACP + Malonyl-acyl-carrierprotein- => CO2 + 3-oxodecanoyl-acp + ACP | cytosol | 2.3.1.179, 2.3.1.180, 2.3.1.41 | HD_RS03145 or HD_RS02480 | -
Decanoyl-[acyl-carrier protein]:malonyl-CoA C-acyltransferase(decarboxylating, oxoacyl- and enoyl-reducing) | NADH + 2 H+ + (2E)-Decenoyl-[acp] => NAD + Decanoyl-ACP | cytosol | 1.3.1.9, 2.3.1.86 | HD_RS05170 | -
Butyryl-[acyl-carrier protein]:malonyl-CoA C-acyltransferase(decarboxylating, oxoacyl- and enoyl-reducing) | NADH + 2 H+ + But-2-enoyl-[acyl-carrier protein] => NAD + Butyryl-ACP | cytosol | 1.3.1.9, 2.3.1.86 | HD_RS05170 | -
rxn07579 | NADH + H+ + (2E)-Octadecenoyl-[acp] <=> NAD + Stearoyl-[acyl-carrier protein] | cytosol | 1.3.1.-, 1.3.1.9 | HD_RS05170 | -
Octanoyl-[acyl-carrier protein]:malonyl-CoA C-acyltransferase(decarboxylating, oxoacyl- and enoyl-reducing) | NADH + H+ + (2E)-Octenoyl-[acp] => NAD + Octanoyl-ACP | cytosol | 1.3.1.9, 2.3.1.86 | HD_RS05170 | -
Hexadecanoyl-[acyl-carrier protein]:malonyl-CoA C-acyltransferase(decarboxylating, oxoacyl- and enoyl-reducing) | NADH + H+ + (2E)-Hexadecenoyl-[acp] => NAD + hexadecanoyl-acp | cytosol | 1.3.1.9, 2.3.1.86 | HD_RS05170 | -
Tetradecanoyl-[acyl-carrier protein]:malonyl-CoA C-acyltransferase(decarboxylating, oxoacyl- and enoyl-reducing) | NAD + Myristoyl-ACP <=> NADH + 2 H+ + (2E)-Tetradecenoyl-[acp] | cytosol | 1.3.1.9, 2.3.1.86 | HD_RS05170 | -
(3R)-3-Hydroxypalmitoyl-[acyl-carrier-protein] hydro-lyase | H2O + (2E)-Tetradecenoyl-[acp] => HMA | cytosol | 2.3.1.85, 2.3.1.86, 4.2.1.59 | - | -
Hexanoyl-[acyl-carrier protein]:malonyl-CoA C-acyltransferase(decarboxylating, oxoacyl- and enoyl-reducing) | NADH + H+ + (2E)-Hexenoyl-[acp] => NAD + Hexanoyl-ACP | cytosol | 1.3.1.9, 2.3.1.86 | HD_RS05170 | -

Genes: HD_RS03145, HD_RS02480, HD_RS02580, HD_RS02585, HD_RS05170, HD_RS02875

Subsystem: Fatty acid biosynthesis